AGORA2 Campylobacter jejuni subsp jejuni CF93 6: Peptide metabolism
Organism: Campylobacter jejuni subsp jejuni CF93 6
18 reactions and 3 genes.

- L-alanyl-L-aspartate + H2O <-> L-alanine + L-aspartate in the cytosol. Hydrolysis of L-alanyl-L-aspartate (EC 3.4.11.23), encoded by CJJCF936_RS06715 or CJJCF936_RS00280 or CJJCF936_RS00140.
- L-alanyl-L-glutamine + H2O <-> L-alanine + L-glutamine in the cytosol. Hydrolysis of L-alanyl-L-glutamine (EC 3.4.11.23), encoded by CJJCF936_RS06715 or CJJCF936_RS00280 or CJJCF936_RS00140.
- L-alanyl-L-glutamate + H2O <-> L-alanine + L-glutamate in the cytosol. Hydrolysis of L-alanyl-L-glutamate (EC 3.4.11.23), encoded by CJJCF936_RS06715 or CJJCF936_RS00280 or CJJCF936_RS00140.
- L-alanylglycine + H2O <-> L-alanine + Glycine in the cytosol. Hydrolysis of L-alanylglycine (EC 3.4.11.23), encoded by CJJCF936_RS06715 or CJJCF936_RS00280 or CJJCF936_RS00140.
- L-alanyl-L-histidine + H2O <-> L-alanine + L-histidine in the cytosol. Hydrolysis of L-alanyl-L-histidine (EC 3.4.11.23), encoded by CJJCF936_RS06715 or CJJCF936_RS00280 or CJJCF936_RS00140.
- L-alanyl-L-leucine + H2O <-> L-alanine + L-leucine in the cytosol. Hydrolysis of L-alanyl-L-leucine (EC 3.4.11.23), encoded by CJJCF936_RS06715 or CJJCF936_RS00280 or CJJCF936_RS00140.
- L-alanyl-L-threonine + H2O <-> L-alanine + L-threonine in the cytosol. Hydrolysis of L-alanyl-L-threonine (EC 3.4.11.23), encoded by CJJCF936_RS06715 or CJJCF936_RS00280 or CJJCF936_RS00140.
- H2O + L-methionyl-L-alanine <-> L-alanine + L-methionine in the cytosol. Hydrolysis of L-methionyl-L-alanine (EC 3.4.11.23), encoded by CJJCF936_RS06715 or CJJCF936_RS00280 or CJJCF936_RS00140.
- Glycyl-L-methionine + H2O <-> Glycine + L-methionine in the cytosol. Hydrolysis of Glycyl-L-methionine (EC 3.4.11.23), encoded by CJJCF936_RS06715 or CJJCF936_RS00280 or CJJCF936_RS00140.
- Glycyl-L-asparagine + H2O <-> L-asparagine + Glycine in the cytosol. Hydrolysis of Glycyl-L-asparagine (EC 3.4.11.23), encoded by CJJCF936_RS06715 or CJJCF936_RS00280 or CJJCF936_RS00140.
- Glycyl-L-aspartate + H2O <-> L-aspartate + Glycine in the cytosol. Hydrolysis of Glycyl-L-aspartate (EC 3.4.11.23), encoded by CJJCF936_RS06715 or CJJCF936_RS00280 or CJJCF936_RS00140.
- Glycyl-L-glutamine + H2O <-> L-glutamine + Glycine in the cytosol. Hydrolysis of Glycyl-L-glutamine (EC 3.4.11.23), encoded by CJJCF936_RS06715 or CJJCF936_RS00280 or CJJCF936_RS00140.
- Glycyl-L-glutamate + H2O <-> L-glutamate + Glycine in the cytosol. Hydrolysis of Glycyl-L-glutamate (EC 3.4.11.23), encoded by CJJCF936_RS06715 or CJJCF936_RS00280 or CJJCF936_RS00140.
- Glycylleucine + H2O <-> Glycine + L-leucine in the cytosol. Hydrolysis of Glycylleucine (EC 3.4.11.2), encoded by CJJCF936_RS06715 or CJJCF936_RS00280 or CJJCF936_RS00140.
- Glycylphenylalanine + H2O <-> Glycine + L-phenylalanine in the cytosol. Hydrolysis of Glycylphenylalanine (EC 3.4.11.2), encoded by CJJCF936_RS06715 or CJJCF936_RS00280 or CJJCF936_RS00140.
- Glycylproline + H2O <-> Glycine + L-proline in the cytosol. Hydrolysis of Prolylglycine (EC 3.4.13.18), encoded by CJJCF936_RS06715 or CJJCF936_RS00280 or CJJCF936_RS00140.
- Glycyl-L-tyrosine + H2O <-> Glycine + L-tyrosine in the cytosol. Hydrolysis of Glycyl-L-tyrosine (EC 3.4.11.23), encoded by CJJCF936_RS06715 or CJJCF936_RS00280 or CJJCF936_RS00140.
- Gly-Cys + H2O -> L-cysteine + Glycine in the cytosol. Gly-Cys aminopeptidase, encoded by CJJCF936_RS06715 or CJJCF936_RS00280 or CJJCF936_RS00140.